A KEGG organism pathway
Organism: Candidatus Karelsulcia muelleri BGSS (Prokaryotes > Bacteria > Bacteroidota > Karelsulcia)
The steps and any description are KEGG's general ones. This genome's genes are matched to them by orthology.

Reaction sequence 1:
1) Chorismate <=> Anthranilate. Chorismate + Ammonia <=> Anthranilate + Pyruvate + H2O (R00985, EC 4.1.3.27). Catalysed by anthranilate synthase component I: IM46_227; anthranilate synthase component II: IM46_225. Alternatively: Chorismate + L-Glutamine <=> Anthranilate + Pyruvate + L-Glutamate (R00986, EC 4.1.3.27). Catalysed by anthranilate synthase component I: IM46_227; anthranilate synthase component II: IM46_225.
2) Anthranilate <=> N-(5-Phospho-D-ribosyl)anthranilate. N-(5-Phospho-D-ribosyl)anthranilate + Diphosphate <=> Anthranilate + 5-Phospho-alpha-D-ribose 1-diphosphate (R01073, EC 2.4.2.18). Catalysed by anthranilate phosphoribosyltransferase: IM46_221.
3) N-(5-Phospho-D-ribosyl)anthranilate <=> 1-(2-Carboxyphenylamino)-1-deoxy-D-ribulose 5-phosphate (R03509, EC 5.3.1.24). Catalysed by phosphoribosylanthranilate isomerase: IM46_218.
4) 1-(2-Carboxyphenylamino)-1-deoxy-D-ribulose 5-phosphate <=> Indoleglycerol phosphate. 1-(2-Carboxyphenylamino)-1-deoxy-D-ribulose 5-phosphate <=> Indoleglycerol phosphate + CO2 + H2O (R03508, EC 4.1.1.48). Catalysed by indole-3-glycerol phosphate synthase: IM46_219.
5) Indoleglycerol phosphate <=> L-Tryptophan. L-Serine + Indoleglycerol phosphate <=> L-Tryptophan + D-Glyceraldehyde 3-phosphate + H2O (R02722, EC 4.2.1.20). Catalysed by tryptophan synthase alpha chain: IM46_217; tryptophan synthase beta chain: IM46_218.

Reaction sequence 2:
1) L-Aspartate <=> 4-Phospho-L-aspartate. ATP + L-Aspartate <=> ADP + 4-Phospho-L-aspartate (R00480, EC 2.7.2.4). Catalysed by aspartate kinase: IM46_068; bifunctional aspartokinase / homoserine dehydrogenase 1: IM46_256.
2) 4-Phospho-L-aspartate <=> L-Aspartate 4-semialdehyde. L-Aspartate 4-semialdehyde + Orthophosphate + NADP+ <=> 4-Phospho-L-aspartate + NADPH + H+ (R02291, EC 1.2.1.11). Catalysed by aspartate-semialdehyde dehydrogenase: IM46_366.
3) L-Aspartate 4-semialdehyde <=> L-Homoserine. L-Homoserine + NAD+ <=> L-Aspartate 4-semialdehyde + NADH + H+ (R01773, EC 1.1.1.3). Catalysed by bifunctional aspartokinase / homoserine dehydrogenase 1: IM46_256. Alternatively: L-Homoserine + NADP+ <=> L-Aspartate 4-semialdehyde + NADPH + H+ (R01775, EC 1.1.1.3). Catalysed by bifunctional aspartokinase / homoserine dehydrogenase 1: IM46_256.
4) L-Homoserine <=> O-Phospho-L-homoserine. ATP + L-Homoserine <=> ADP + O-Phospho-L-homoserine (R01771, EC 2.7.1.39). Catalysed by homoserine kinase: IM46_254.
5) O-Phospho-L-homoserine <=> L-Threonine. O-Phospho-L-homoserine + H2O <=> L-Threonine + Orthophosphate (R01466, EC 4.2.3.1). Catalysed by threonine synthase: IM46_252.

Reaction sequence 3:
1) 3-Methyl-2-oxobutanoic acid + Acetyl-CoA <=> alpha-Isopropylmalate. alpha-Isopropylmalate + CoA <=> Acetyl-CoA + 3-Methyl-2-oxobutanoic acid + H2O (R01213, EC 2.3.3.13). Catalysed by 2-isopropylmalate synthase: IM46_080.
2) alpha-Isopropylmalate => (2R,3S)-3-Isopropylmalate. alpha-Isopropylmalate <=> 2-Isopropylmaleate + H2O (R03968, EC 4.2.1.33). Catalysed by 3-isopropylmalate/(R)-2-methylmalate dehydratase large subunit: IM46_076; 3-isopropylmalate/(R)-2-methylmalate dehydratase small subunit: IM46_074. Then: (2R,3S)-3-Isopropylmalate <=> 2-Isopropylmaleate + H2O (R04001, EC 4.2.1.33). Catalysed by 3-isopropylmalate/(R)-2-methylmalate dehydratase large subunit: IM46_076; 3-isopropylmalate/(R)-2-methylmalate dehydratase small subunit: IM46_074.
3) (2R,3S)-3-Isopropylmalate <=> 4-Methyl-2-oxopentanoate. (2R,3S)-3-Isopropylmalate + NAD+ <=> (2S)-2-Isopropyl-3-oxosuccinate + NADH + H+ (R04426, EC 1.1.1.85). Catalysed by 3-isopropylmalate dehydrogenase: IM46_072. Then: 4-Methyl-2-oxopentanoate + CO2 <=> (2S)-2-Isopropyl-3-oxosuccinate (R01652). Non-enzymatic.

Reaction sequence 4:
1) Octanoyl-[acp] <=> [Lipoyl-carrier protein E2]-N6-octanoyl-L-lysine. Octanoyl-[acp] + Lipoyl-carrier protein E2 <=> [Lipoyl-carrier protein E2]-N6-octanoyl-L-lysine + Acyl-carrier protein (R12427, EC 2.3.1.181). Catalysed by lipoyl(octanoyl) transferase: IM46_002.
2) [Lipoyl-carrier protein E2]-N6-octanoyl-L-lysine <=> Enzyme N6-(dihydrolipoyl)lysine. [Lipoyl-carrier protein E2]-N6-octanoyl-L-lysine + [Fe-S] cluster scaffold protein carrying a [4Fe-4S]2+ cluster + 2 S-Adenosyl-L-methionine + 2 Reduced [2Fe-2S] ferredoxin + 8 H+ <=> Enzyme N6-(dihydrolipoyl)lysine + [Fe-S] cluster scaffold protein + 2 Hydrogen sulfide + 4 Fe2+ + 2 L-Methionine + 2 5'-Deoxyadenosine + 2 Oxidized [2Fe-2S] ferredoxin (R12423, EC 2.8.1.8). Catalysed by lipoyl synthase: IM46_275.
3) From the substrate of step 1: Octanoyl-[acp] <=> [Glycine cleavage system H]-N6-octanoyl-L-lysine. Octanoyl-[acp] + Glycine cleavage system H <=> [Glycine cleavage system H]-N6-octanoyl-L-lysine + Acyl-carrier protein (R12428, EC 2.3.1.181). Catalysed by lipoyl(octanoyl) transferase: IM46_002.
4) [Glycine cleavage system H]-N6-octanoyl-L-lysine <=> Dihydrolipoylprotein. [Glycine cleavage system H]-N6-octanoyl-L-lysine + [Fe-S] cluster scaffold protein carrying a [4Fe-4S]2+ cluster + 2 S-Adenosyl-L-methionine + 2 Reduced [2Fe-2S] ferredoxin + 8 H+ <=> Dihydrolipoylprotein + [Fe-S] cluster scaffold protein + 2 Hydrogen sulfide + 4 Fe2+ + 2 L-Methionine + 2 5'-Deoxyadenosine + 2 Oxidized [2Fe-2S] ferredoxin (R12424, EC 2.8.1.8). Catalysed by lipoyl synthase: IM46_275.

Reaction sequence 5:
1) Pyruvate + Thiamin diphosphate => 2-(alpha-Hydroxyethyl)thiamine diphosphate. Pyruvate + Thiamin diphosphate <=> 2-(alpha-Hydroxyethyl)thiamine diphosphate + CO2 (R00014, EC 1.2.4.1, 2.2.1.6). Catalysed by pyruvate dehydrogenase E1 component subunit alpha: IM46_467; pyruvate dehydrogenase E1 component subunit beta: IM46_385; acetolactate synthase I/II/III large subunit: IM46_485.
2) 2-(alpha-Hydroxyethyl)thiamine diphosphate + Enzyme N6-(lipoyl)lysine <=> [Dihydrolipoyllysine-residue acetyltransferase] S-acetyldihydrolipoyllysine + Thiamin diphosphate (R03270, EC 1.2.4.1). Catalysed by pyruvate dehydrogenase E1 component subunit alpha: IM46_467; pyruvate dehydrogenase E1 component subunit beta: IM46_385.
3) [Dihydrolipoyllysine-residue acetyltransferase] S-acetyldihydrolipoyllysine => Acetyl-CoA + Enzyme N6-(dihydrolipoyl)lysine. Acetyl-CoA + Enzyme N6-(dihydrolipoyl)lysine <=> CoA + [Dihydrolipoyllysine-residue acetyltransferase] S-acetyldihydrolipoyllysine (R02569, EC 2.3.1.12). Catalysed by pyruvate dehydrogenase E2 component (dihydrolipoyllysine-residue acetyltransferase): IM46_469.
* Alternative to steps 1-3: Pyruvate <=> Acetyl-CoA. Pyruvate + CoA + NAD+ <=> Acetyl-CoA + CO2 + NADH + H+ (R00209, EC 1.2.1.104). Catalysed by pyruvate dehydrogenase E1 component subunit alpha: IM46_467; pyruvate dehydrogenase E1 component subunit beta: IM46_385; dihydrolipoyl dehydrogenase: IM46_184, IM46_329; pyruvate dehydrogenase E2 component (dihydrolipoyllysine-residue acetyltransferase): IM46_469. Alternatively: 2 Reduced ferredoxin + Acetyl-CoA + CO2 + 2 H+ <=> 2 Oxidized ferredoxin + Pyruvate + CoA (R01196, EC 1.2.7.11). Catalysed by 2-oxoglutarate/2-oxoacid ferredoxin oxidoreductase subunit alpha: IM46_285; 2-oxoglutarate/2-oxoacid ferredoxin oxidoreductase subunit beta: IM46_087.
4) Enzyme N6-(dihydrolipoyl)lysine <=> Enzyme N6-(lipoyl)lysine. Enzyme N6-(dihydrolipoyl)lysine + NAD+ <=> Enzyme N6-(lipoyl)lysine + NADH + H+ (R07618, EC 1.8.1.4). Catalysed by dihydrolipoyl dehydrogenase: IM46_184, IM46_329.

Reaction sequence 6:
1) Pyruvate <=> (S)-2-Acetolactate. (S)-2-Acetolactate + CO2 <=> 2 Pyruvate (R00226, EC 2.2.1.6). Catalysed by acetolactate synthase I/II/III large subunit: IM46_485.
2) (S)-2-Acetolactate <=> 3-Hydroxy-3-methyl-2-oxobutanoic acid (R05071, EC 1.1.1.86). Catalysed by ketol-acid reductoisomerase: IM46_481.
3) 3-Hydroxy-3-methyl-2-oxobutanoic acid => (R)-2,3-Dihydroxy-3-methylbutanoate. (R)-2,3-Dihydroxy-3-methylbutanoate + NADP+ <=> 3-Hydroxy-3-methyl-2-oxobutanoic acid + NADPH + H+ (R04440, EC 1.1.1.86). Catalysed by ketol-acid reductoisomerase: IM46_481.
* Alternative to steps 2-3: (S)-2-Acetolactate => (R)-2,3-Dihydroxy-3-methylbutanoate. (R)-2,3-Dihydroxy-3-methylbutanoate + NADP+ <=> (S)-2-Acetolactate + NADPH + H+ (R04439, EC 1.1.1.86). Catalysed by ketol-acid reductoisomerase: IM46_481.
4) (R)-2,3-Dihydroxy-3-methylbutanoate <=> 3-Methyl-2-oxobutanoic acid. (R)-2,3-Dihydroxy-3-methylbutanoate <=> 3-Methyl-2-oxobutanoic acid + H2O (R04441, EC 4.2.1.9). Catalysed by dihydroxy-acid dehydratase: IM46_486.
5) 3-Methyl-2-oxobutanoic acid <=> L-Valine. L-Valine + 2-Oxoglutarate <=> 3-Methyl-2-oxobutanoic acid + L-Glutamate (R01214, EC 2.6.1.42). Catalysed by branched-chain amino acid aminotransferase: IM46_174.
6) New starting compound: 2-Oxobutanoate <=> (S)-2-Aceto-2-hydroxybutanoate. Pyruvate + 2-Oxobutanoate <=> (S)-2-Aceto-2-hydroxybutanoate + CO2 (R08648, EC 2.2.1.6). Catalysed by acetolactate synthase I/II/III large subunit: IM46_485.
7) (S)-2-Aceto-2-hydroxybutanoate <=> (R)-3-Hydroxy-3-methyl-2-oxopentanoate (R05069, EC 1.1.1.86). Catalysed by ketol-acid reductoisomerase: IM46_481.
8) (R)-3-Hydroxy-3-methyl-2-oxopentanoate => (R)-2,3-Dihydroxy-3-methylpentanoate. (R)-2,3-Dihydroxy-3-methylpentanoate + NADP+ <=> (R)-3-Hydroxy-3-methyl-2-oxopentanoate + NADPH + H+ (R05068, EC 1.1.1.86). Catalysed by ketol-acid reductoisomerase: IM46_481.
9) (R)-2,3-Dihydroxy-3-methylpentanoate <=> (S)-3-Methyl-2-oxopentanoic acid. (R)-2,3-Dihydroxy-3-methylpentanoate <=> (S)-3-Methyl-2-oxopentanoic acid + H2O (R05070, EC 4.2.1.9). Catalysed by dihydroxy-acid dehydratase: IM46_486.
10) (S)-3-Methyl-2-oxopentanoic acid <=> L-Isoleucine. L-Isoleucine + 2-Oxoglutarate <=> (S)-3-Methyl-2-oxopentanoic acid + L-Glutamate (R02199, EC 2.6.1.42). Catalysed by branched-chain amino acid aminotransferase: IM46_174.

Reaction sequence 7 (genes listed for only part of it):
1) L-Aspartate <=> 4-Phospho-L-aspartate. Reaction R00480 (IM46_068, IM46_256), as in step 1 of reaction sequence 2.
2) 4-Phospho-L-aspartate <=> L-Aspartate 4-semialdehyde. Reaction R02291 (IM46_366), as in step 2 of reaction sequence 2.
3) L-Aspartate 4-semialdehyde <=> (2S,4S)-4-Hydroxy-2,3,4,5-tetrahydrodipicolinate. L-Aspartate 4-semialdehyde + Pyruvate <=> (2S,4S)-4-Hydroxy-2,3,4,5-tetrahydrodipicolinate + H2O (R10147, EC 4.3.3.7). Catalysed by 4-hydroxy-tetrahydrodipicolinate synthase: IM46_315.
4) (2S,4S)-4-Hydroxy-2,3,4,5-tetrahydrodipicolinate <=> 2,3,4,5-Tetrahydrodipicolinate. 2,3,4,5-Tetrahydrodipicolinate + NAD+ + H2O <=> (2S,4S)-4-Hydroxy-2,3,4,5-tetrahydrodipicolinate + NADH + H+ (R04198, EC 1.17.1.8). Catalysed by 4-hydroxy-tetrahydrodipicolinate reductase: IM46_319. Alternatively: 2,3,4,5-Tetrahydrodipicolinate + NADP+ + H2O <=> (2S,4S)-4-Hydroxy-2,3,4,5-tetrahydrodipicolinate + NADPH + H+ (R04199, EC 1.17.1.8). Catalysed by 4-hydroxy-tetrahydrodipicolinate reductase: IM46_319.
5) 2,3,4,5-Tetrahydrodipicolinate <=> N-Succinyl-2-L-amino-6-oxoheptanedioate. Succinyl-CoA + 2,3,4,5-Tetrahydrodipicolinate + H2O <=> CoA + N-Succinyl-2-L-amino-6-oxoheptanedioate (R04365, EC 2.3.1.117). Catalysed by 2,3,4,5-tetrahydropyridine-2,6-dicarboxylate N-succinyltransferase: IM46_172.
6) N-Succinyl-2-L-amino-6-oxoheptanedioate <=> N-Succinyl-LL-2,6-diaminoheptanedioate. N-Succinyl-LL-2,6-diaminoheptanedioate + 2-Oxoglutarate <=> N-Succinyl-2-L-amino-6-oxoheptanedioate + L-Glutamate (R04475, EC 2.6.1.17). Catalysed by acetylornithine/N-succinyldiaminopimelate aminotransferase: IM46_196.
7) N-Succinyl-LL-2,6-diaminoheptanedioate <=> LL-2,6-Diaminoheptanedioate. Reaction R02734. No gene is listed for this step.
8) LL-2,6-Diaminoheptanedioate <=> meso-2,6-Diaminoheptanedioate (R02735, EC 5.1.1.7). Catalysed by diaminopimelate epimerase: IM46_456.
9) meso-2,6-Diaminoheptanedioate <=> L-Lysine. meso-2,6-Diaminoheptanedioate <=> L-Lysine + CO2 (R00451, EC 4.1.1.20). Catalysed by diaminopimelate decarboxylase: IM46_235.

Reaction sequence 8 (genes listed for only part of it):
1) L-Glutamate <=> N-Acetyl-L-glutamate. Reaction R00259. No gene is listed for this step.
2) N-Acetyl-L-glutamate <=> N-Acetyl-L-glutamate 5-phosphate. ATP + N-Acetyl-L-glutamate <=> ADP + N-Acetyl-L-glutamate 5-phosphate (R02649, EC 2.7.2.8). Catalysed by acetylglutamate kinase: IM46_203.
3) N-Acetyl-L-glutamate 5-phosphate <=> N-Acetyl-L-glutamate 5-semialdehyde. N-Acetyl-L-glutamate 5-semialdehyde + Orthophosphate + NADP+ <=> N-Acetyl-L-glutamate 5-phosphate + NADPH + H+ (R03443, EC 1.2.1.38). Catalysed by N-acetyl-gamma-glutamyl-phosphate reductase: IM46_195.
4) N-Acetyl-L-glutamate 5-semialdehyde <=> N-Acetylornithine. N-Acetylornithine + 2-Oxoglutarate <=> N-Acetyl-L-glutamate 5-semialdehyde + L-Glutamate (R02283, EC 2.6.1.11). Catalysed by acetylornithine/N-succinyldiaminopimelate aminotransferase: IM46_196.
5) N-Acetylornithine + Carbamoyl phosphate <=> N-Acetyl-L-citrulline. Reaction R07245. No gene is listed for this step.
6) N-Acetyl-L-citrulline <=> L-Citrulline. N-Acetyl-L-citrulline + H2O <=> Acetate + L-Citrulline (R09107, EC 3.5.1.16). Catalysed by acetylornithine deacetylase: IM46_204.
7) L-Citrulline + L-Aspartate <=> N-(L-Arginino)succinate. ATP + L-Citrulline + L-Aspartate <=> AMP + Diphosphate + N-(L-Arginino)succinate (R01954, EC 6.3.4.5). Catalysed by argininosuccinate synthase: IM46_197.
8) N-(L-Arginino)succinate <=> L-Arginine + Fumarate. N-(L-Arginino)succinate <=> Fumarate + L-Arginine (R01086, EC 4.3.2.1). Catalysed by argininosuccinate lyase: IM46_464.

Reaction sequence 9 (genes listed for only part of it):
1) Phosphoenolpyruvate + D-Erythrose 4-phosphate <=> 2-Dehydro-3-deoxy-D-arabino-heptonate 7-phosphate. Reaction R01826. No gene is listed for this step.
2) 2-Dehydro-3-deoxy-D-arabino-heptonate 7-phosphate <=> 3-Dehydroquinate. 2-Dehydro-3-deoxy-D-arabino-heptonate 7-phosphate <=> 3-Dehydroquinate + Orthophosphate (R03083, EC 4.2.3.4). Catalysed by 3-dehydroquinate synthase: IM46_015.
3) 3-Dehydroquinate <=> 3-Dehydroshikimate. 3-Dehydroquinate <=> 3-Dehydroshikimate + H2O (R03084, EC 4.2.1.10). Catalysed by 3-dehydroquinate dehydratase II: IM46_025.
4) 3-Dehydroshikimate <=> Shikimate. Reaction R02413. No gene is listed for this step.
5) Shikimate <=> Shikimate 3-phosphate. ATP + Shikimate <=> ADP + Shikimate 3-phosphate (R02412, EC 2.7.1.71). Catalysed by shikimate kinase: IM46_213.
6) Shikimate 3-phosphate <=> 5-O-(1-Carboxyvinyl)-3-phosphoshikimate. Phosphoenolpyruvate + Shikimate 3-phosphate <=> Orthophosphate + 5-O-(1-Carboxyvinyl)-3-phosphoshikimate (R03460, EC 2.5.1.19). Catalysed by 3-phosphoshikimate 1-carboxyvinyltransferase: IM46_372.
7) 5-O-(1-Carboxyvinyl)-3-phosphoshikimate <=> Chorismate. 5-O-(1-Carboxyvinyl)-3-phosphoshikimate <=> Chorismate + Orthophosphate (R01714, EC 4.2.3.5). Catalysed by chorismate synthase: IM46_238.

Reaction sequence 10:
1) Chorismate <=> Prephenate (R01715, EC 5.4.99.5). Catalysed by chorismate mutase: IM46_363.
2) Prephenate <=> Phenylpyruvate. Prephenate <=> Phenylpyruvate + H2O + CO2 (R01373, EC 4.2.1.51). Catalysed by prephenate dehydratase: IM46_365.
3) Phenylpyruvate <=> L-Phenylalanine. L-Phenylalanine + 2-Oxoglutarate <=> Phenylpyruvate + L-Glutamate (R00694, EC 2.6.1.1). Catalysed by aspartate aminotransferase: IM46_381.

Reaction sequence 11 (genes listed for only part of it):
1) Pyruvate <=> (R)-2-Methylmalate. Reaction R07399. No gene is listed for this step.
2) (R)-2-Methylmalate <=> 2-Methylmaleate. (R)-2-Methylmalate <=> 2-Methylmaleate + H2O (R03896, EC 4.2.1.35). Catalysed by 3-isopropylmalate/(R)-2-methylmalate dehydratase large subunit: IM46_076; 3-isopropylmalate/(R)-2-methylmalate dehydratase small subunit: IM46_074.
3) 2-Methylmaleate <=> D-erythro-3-Methylmalate. 2-Methylmaleate + H2O <=> D-erythro-3-Methylmalate (R03898, EC 4.2.1.35). Catalysed by 3-isopropylmalate/(R)-2-methylmalate dehydratase large subunit: IM46_076; 3-isopropylmalate/(R)-2-methylmalate dehydratase small subunit: IM46_074.
4) D-erythro-3-Methylmalate <=> 2-Oxobutanoate. 2-Oxobutanoate + CO2 + NADH + H+ <=> D-erythro-3-Methylmalate + NAD+ (R00994, EC 1.1.1.85). Catalysed by 3-isopropylmalate dehydrogenase: IM46_072.

Further reactions:
* Acetyl-[acyl-carrier protein] + Malonyl-[acyl-carrier protein] <=> Acetoacetyl-[acp]. Acetyl-[acyl-carrier protein] + Malonyl-[acyl-carrier protein] <=> Acetoacetyl-[acp] + CO2 + Acyl-carrier protein (R04355, EC 2.3.1.179). Catalysed by 3-oxoacyl-[acyl-carrier-protein] synthase II: IM46_029.
* Butyryl-[acp] + Malonyl-[acyl-carrier protein] <=> 3-Oxohexanoyl-[acp]. Butyryl-[acp] + Malonyl-[acyl-carrier protein] <=> 3-Oxohexanoyl-[acp] + CO2 + Acyl-carrier protein (R04952, EC 2.3.1.179). Catalysed by 3-oxoacyl-[acyl-carrier-protein] synthase II: IM46_029.
* Hexanoyl-[acp] + Malonyl-[acyl-carrier protein] <=> 3-Oxooctanoyl-[acp]. Hexanoyl-[acp] + Malonyl-[acyl-carrier protein] <=> 3-Oxooctanoyl-[acp] + CO2 + Acyl-carrier protein (R04957, EC 2.3.1.179). Catalysed by 3-oxoacyl-[acyl-carrier-protein] synthase II: IM46_029.
* Octanoyl-[acp] + Malonyl-[acyl-carrier protein] <=> 3-Oxodecanoyl-[acp]. Octanoyl-[acp] + Malonyl-[acyl-carrier protein] <=> 3-Oxodecanoyl-[acp] + CO2 + Acyl-carrier protein (R04960, EC 2.3.1.179). Catalysed by 3-oxoacyl-[acyl-carrier-protein] synthase II: IM46_029.
* Decanoyl-[acp] + Malonyl-[acyl-carrier protein] <=> 3-Oxododecanoyl-[acp]. Decanoyl-[acp] + Malonyl-[acyl-carrier protein] <=> 3-Oxododecanoyl-[acp] + CO2 + Acyl-carrier protein (R04963, EC 2.3.1.179). Catalysed by 3-oxoacyl-[acyl-carrier-protein] synthase II: IM46_029.
* Dodecanoyl-[acyl-carrier protein] + Malonyl-[acyl-carrier protein] <=> 3-Oxotetradecanoyl-[acp]. Dodecanoyl-[acyl-carrier protein] + Malonyl-[acyl-carrier protein] <=> 3-Oxotetradecanoyl-[acp] + CO2 + Acyl-carrier protein (R04726, EC 2.3.1.179). Catalysed by 3-oxoacyl-[acyl-carrier-protein] synthase II: IM46_029.
* Tetradecanoyl-[acp] + Malonyl-[acyl-carrier protein] <=> 3-Oxohexadecanoyl-[acp]. Tetradecanoyl-[acp] + Malonyl-[acyl-carrier protein] <=> 3-Oxohexadecanoyl-[acp] + CO2 + Acyl-carrier protein (R04968, EC 2.3.1.179). Catalysed by 3-oxoacyl-[acyl-carrier-protein] synthase II: IM46_029.
* Succinate <=> Succinyl-CoA. ATP + Succinate + CoA <=> ADP + Orthophosphate + Succinyl-CoA (R00405, EC 6.2.1.5). Catalysed by succinyl-CoA synthetase alpha subunit: IM46_279; succinyl-CoA synthetase beta subunit: IM46_142.
* Succinyl-CoA <=> 2-Oxoglutarate. 2 Reduced ferredoxin + Succinyl-CoA + CO2 + 2 H+ <=> 2 Oxidized ferredoxin + 2-Oxoglutarate + CoA (R01197, EC 1.2.7.11, 1.2.7.3). Catalysed by 2-oxoglutarate/2-oxoacid ferredoxin oxidoreductase subunit alpha: IM46_285; 2-oxoglutarate/2-oxoacid ferredoxin oxidoreductase subunit beta: IM46_087.
* 3-Phospho-D-glyceroyl phosphate <=> D-Glyceraldehyde 3-phosphate. D-Glyceraldehyde 3-phosphate + Orthophosphate + NAD+ <=> 3-Phospho-D-glyceroyl phosphate + NADH + H+ (R01061, EC 1.2.1.12). Catalysed by glyceraldehyde 3-phosphate dehydrogenase (phosphorylating): IM46_473.
* Glycine <=> Ammonia. Glycine + Tetrahydrofolate + NAD+ <=> 5,10-Methylenetetrahydrofolate + Ammonia + CO2 + NADH + H+ (R01221, EC 1.4.1.27). Catalysed by dihydrolipoyl dehydrogenase: IM46_184, IM46_329.
* Malonyl-[acp] methyl ester <=> 3-Ketoglutaryl-[acp] methyl ester. Malonyl-[acp] methyl ester + Malonyl-[acyl-carrier protein] <=> 3-Ketoglutaryl-[acp] methyl ester + CO2 + Acyl-carrier protein (R10115, EC 2.3.1.179). Catalysed by 3-oxoacyl-[acyl-carrier-protein] synthase II: IM46_029.
* Glutaryl-[acp] methyl ester <=> 3-Ketopimeloyl-[acp] methyl ester. Glutaryl-[acp] methyl ester + Malonyl-[acyl-carrier protein] <=> 3-Ketopimeloyl-[acp] methyl ester + CO2 + Acyl-carrier protein (R10119, EC 2.3.1.179). Catalysed by 3-oxoacyl-[acyl-carrier-protein] synthase II: IM46_029.
* 1,4-Dihydroxy-2-naphthoate + all-trans-Polyprenyl diphosphate <=> Demethylmenaquinol. all-trans-Polyprenyl diphosphate + 1,4-Dihydroxy-2-naphthoate <=> Demethylmenaquinol + Diphosphate + CO2 (R10757, EC 2.5.1.74). Catalysed by 1,4-dihydroxy-2-naphthoate polyprenyltransferase: IM46_248.
* Demethylmenaquinol <=> Menaquinol. Demethylmenaquinol + S-Adenosyl-L-methionine <=> Menaquinol + S-Adenosyl-L-homocysteine (R09736, EC 2.1.1.163). Catalysed by demethylmenaquinone methyltransferase / 2-methoxy-6-polyprenyl-1,4-benzoquinol methylase: IM46_394.
* 2-Methoxy-6-all-trans-polyprenyl-1,4-benzoquinol <=> 5-Methoxy-2-methyl-3-(all-trans-polyprenyl)benzene-1,4-diol. S-Adenosyl-L-methionine + 2-Methoxy-6-all-trans-polyprenyl-1,4-benzoquinol <=> S-Adenosyl-L-homocysteine + 5-Methoxy-2-methyl-3-(all-trans-polyprenyl)benzene-1,4-diol (R09737, EC 2.1.1.201). Catalysed by demethylmenaquinone methyltransferase / 2-methoxy-6-polyprenyl-1,4-benzoquinol methylase: IM46_394.
* L-Leucine <=> 4-Methyl-2-oxopentanoate. L-Leucine + 2-Oxoglutarate <=> 4-Methyl-2-oxopentanoate + L-Glutamate (R01090, EC 2.6.1.42). Catalysed by branched-chain amino acid aminotransferase: IM46_174.
* Oxaloacetate <=> L-Aspartate. L-Aspartate + 2-Oxoglutarate <=> Oxaloacetate + L-Glutamate (R00355, EC 2.6.1.1). Catalysed by aspartate aminotransferase: IM46_381.
* Anthraniloyl-CoA <=> 2-Methylquinolin-4-ol. Anthraniloyl-CoA + 2 Malonyl-CoA <=> 2-Methylquinolin-4-ol + 3 CO2 + 3 CoA (R12049, EC 2.3.1.-). Catalysed by acyl carrier protein: IM46_027.
* Indoleglycerol phosphate <=> Indole. Indoleglycerol phosphate <=> Indole + D-Glyceraldehyde 3-phosphate (R02340, EC 4.2.1.20). Catalysed by tryptophan synthase alpha chain: IM46_217; tryptophan synthase beta chain: IM46_218.
* L-Glutamine <=> Carbamoyl phosphate. 2 ATP + L-Glutamine + HCO3- + H2O <=> 2 ADP + Orthophosphate + L-Glutamate + Carbamoyl phosphate (R00575, EC 6.3.5.5). Catalysed by carbamoyl-phosphate synthase large subunit: IM46_201; carbamoyl-phosphate synthase small subunit: IM46_205.
* L-Threonine <=> 2-Oxobutanoate. L-Threonine <=> 2-Oxobutanoate + Ammonia (R00996, EC 4.3.1.19). Catalysed by threonine dehydratase: IM46_479.
* N-Acetylornithine <=> L-Ornithine. N-Acetylornithine + H2O <=> Acetate + L-Ornithine (R00669, EC 3.5.1.16). Catalysed by acetylornithine deacetylase: IM46_204.
* L-Tyrosine <=> 3-(4-Hydroxyphenyl)pyruvate. L-Tyrosine + 2-Oxoglutarate <=> 3-(4-Hydroxyphenyl)pyruvate + L-Glutamate (R00734, EC 2.6.1.1). Catalysed by aspartate aminotransferase: IM46_381.
* L-Serine <=> Pyruvate. L-Serine <=> Pyruvate + Ammonia (R00220, EC 4.3.1.19). Catalysed by threonine dehydratase: IM46_479.
* (S)-Malate <=> Pyruvate + CO2. (S)-Malate + NADP+ <=> Pyruvate + CO2 + NADPH + H+ (R00216, EC 1.1.1.40). Catalysed by malate dehydrogenase (oxaloacetate-decarboxylating)(NADP+): IM46_261.
* Dihydrolipoylprotein <=> Lipoylprotein. Dihydrolipoylprotein + NAD+ <=> Lipoylprotein + NADH + H+ (R03815, EC 1.8.1.4). Catalysed by dihydrolipoyl dehydrogenase: IM46_184, IM46_329.
* L-Arogenate <=> L-Phenylalanine. L-Arogenate <=> L-Phenylalanine + H2O + CO2 (R00691, EC 4.2.1.51). Catalysed by prephenate dehydratase: IM46_365.
* L-Glutamate 5-semialdehyde <=> L-Glutamate. L-Glutamate 5-semialdehyde + NADP+ + H2O <=> L-Glutamate + NADPH + H+ (R13148, EC 1.2.1.88). Catalysed by 1-pyrroline-5-carboxylate dehydrogenase: IM46_460.
* D-Ribose 5-phosphate <=> 5-Phospho-alpha-D-ribose 1-diphosphate. ATP + D-Ribose 5-phosphate <=> AMP + 5-Phospho-alpha-D-ribose 1-diphosphate (R01049, EC 2.7.6.1). Catalysed by ribose-phosphate pyrophosphokinase: IM46_050.
* 2-Oxoadipate <=> Glutaryl-CoA. 2-Oxoadipate + CoA + NAD+ <=> Glutaryl-CoA + CO2 + NADH + H+ (R01933, EC 1.2.1.-). Catalysed by dihydrolipoyl dehydrogenase: IM46_184, IM46_329; 2-oxoglutarate dehydrogenase E2 component (dihydrolipoamide succinyltransferase): IM46_337.
* Malonyl-[acyl-carrier protein] + Hexadecanoyl-[acp] <=> 3-Oxostearoyl-[acp]. Hexadecanoyl-[acp] + Malonyl-[acyl-carrier protein] <=> 3-Oxostearoyl-[acp] + Acyl-carrier protein + CO2 (R07762, EC 2.3.1.179). Catalysed by 3-oxoacyl-[acyl-carrier-protein] synthase II: IM46_029.
* L-Glutamate <=> L-Glutamine. L-Glutamine + H2O <=> L-Glutamate + Ammonia (R00256, EC 6.3.5.5). Catalysed by carbamoyl-phosphate synthase large subunit: IM46_201; carbamoyl-phosphate synthase small subunit: IM46_205.
* L-Glutamate <=> (S)-1-Pyrroline-5-carboxylate. (S)-1-Pyrroline-5-carboxylate + NAD+ + 2 H2O <=> L-Glutamate + NADH + H+ (R00707, EC 1.2.1.88). Catalysed by 1-pyrroline-5-carboxylate dehydrogenase: IM46_460.
* (4R)-4-Hydroxy-2-oxoglutarate <=> L-erythro-4-Hydroxyglutamate. L-erythro-4-Hydroxyglutamate + 2-Oxoglutarate <=> (4R)-4-Hydroxy-2-oxoglutarate + L-Glutamate (R05052, EC 2.6.1.1). Catalysed by aspartate aminotransferase: IM46_381.
* L-erythro-4-Hydroxyglutamate <=> L-1-Pyrroline-3-hydroxy-5-carboxylate. L-1-Pyrroline-3-hydroxy-5-carboxylate + NAD+ + 2 H2O <=> L-erythro-4-Hydroxyglutamate + NADH + H+ (R04444, EC 1.2.1.88). Catalysed by 1-pyrroline-5-carboxylate dehydrogenase: IM46_460.
* L-erythro-4-Hydroxyglutamate <=> L-1-Pyrroline-3-hydroxy-5-carboxylate. L-1-Pyrroline-3-hydroxy-5-carboxylate + NADP+ + 2 H2O <=> L-erythro-4-Hydroxyglutamate + NADPH + H+ (R04445, EC 1.2.1.88). Catalysed by 1-pyrroline-5-carboxylate dehydrogenase: IM46_460.
* L-erythro-4-Hydroxyglutamate <=> L-4-Hydroxyglutamate semialdehyde. L-erythro-4-Hydroxyglutamate + NADH + H+ <=> L-4-Hydroxyglutamate semialdehyde + NAD+ + H2O (R05051, EC 1.2.1.88). Catalysed by 1-pyrroline-5-carboxylate dehydrogenase: IM46_460.
* L-Cysteate <=> 3-Sulfopyruvate. L-Cysteate + 2-Oxoglutarate <=> 3-Sulfopyruvate + L-Glutamate (R02433, EC 2.6.1.1). Catalysed by aspartate aminotransferase: IM46_381.
* 3-Sulfinylpyruvate <=> 3-Sulfino-L-alanine. 3-Sulfino-L-alanine + 2-Oxoglutarate <=> 3-Sulfinylpyruvate + L-Glutamate (R02619, EC 2.6.1.1). Catalysed by aspartate aminotransferase: IM46_381.
* L-Cysteine + [Enzyme]-cysteine <=> [Enzyme]-S-sulfanylcysteine. [Enzyme]-cysteine + L-Cysteine <=> [Enzyme]-S-sulfanylcysteine + L-Alanine (R07460, EC 2.8.1.7). Catalysed by cysteine desulfurase: IM46_229.
* Mercaptopyruvate <=> L-Cysteine. L-Cysteine + 2-Oxoglutarate <=> Mercaptopyruvate + Glutamate (R00896, EC 2.6.1.1). Catalysed by aspartate aminotransferase: IM46_381.
* 2-Oxoglutarate <=> Succinyl-CoA. 2-Oxoglutarate + CoA + NAD+ <=> Succinyl-CoA + CO2 + NADH + H+ (R08549, EC 1.2.1.105). Catalysed by 2-oxoglutarate dehydrogenase E1 component: IM46_335; dihydrolipoyl dehydrogenase: IM46_184, IM46_329; 2-oxoglutarate dehydrogenase E2 component (dihydrolipoamide succinyltransferase): IM46_337.
* Itaconate <=> Itaconyl-CoA. ATP + Itaconate + CoA <=> ADP + Orthophosphate + Itaconyl-CoA (R02404, EC 6.2.1.5). Catalysed by succinyl-CoA synthetase alpha subunit: IM46_279; succinyl-CoA synthetase beta subunit: IM46_142.
* 2-Polyprenyl-6-methoxy-1,4-benzoquinone <=> 2-Polyprenyl-3-methyl-6-methoxy-1,4-benzoquinone. 2-Polyprenyl-6-methoxy-1,4-benzoquinone + S-Adenosyl-L-methionine <=> 2-Polyprenyl-3-methyl-6-methoxy-1,4-benzoquinone + S-Adenosyl-L-homocysteine (R08774). Catalysed by demethylmenaquinone methyltransferase / 2-methoxy-6-polyprenyl-1,4-benzoquinol methylase: IM46_394.
* Indole <=> L-Tryptophan. L-Serine + Indole <=> L-Tryptophan + H2O (R00674, EC 4.2.1.20). Catalysed by tryptophan synthase alpha chain: IM46_217; tryptophan synthase beta chain: IM46_218.
* L-Glutamate 5-semialdehyde <=> L-Glutamate. L-Glutamate 5-semialdehyde + NAD+ + H2O <=> L-Glutamate + NADH + H+ (R00245, EC 1.2.1.88). Catalysed by 1-pyrroline-5-carboxylate dehydrogenase: IM46_460.
* Carbamate <=> Carbamoyl phosphate. ATP + Carbamate <=> ADP + Carbamoyl phosphate (R01395, EC 6.3.5.5). Catalysed by carbamoyl-phosphate synthase large subunit: IM46_201; carbamoyl-phosphate synthase small subunit: IM46_205.
* L-Selenocysteine <=> L-Alanine + Hydrogen selenide. L-Selenocysteine + Reduced acceptor <=> Hydrogen selenide + L-Alanine + Acceptor (R03599, EC 4.4.1.16). Catalysed by cysteine desulfurase / selenocysteine lyase: IM46_359.
* Glutaminyl-tRNA <=> L-Glutamine. ATP + L-Glutamine + tRNA(Gln) <=> AMP + Diphosphate + Glutaminyl-tRNA (R03652, EC 6.1.1.18). Catalysed by glutaminyl-tRNA synthetase: IM46_041.
* (S)-2-Aminobutanoate <=> 2-Oxobutanoate. (S)-2-Aminobutanoate + 2-Oxoglutarate <=> 2-Oxobutanoate + L-Glutamate (R10991, EC 2.6.1.42). Catalysed by branched-chain amino acid aminotransferase: IM46_174.
* Acyl-[acyl-carrier protein] + Malonyl-[acyl-carrier protein] <=> 3-Oxoacyl-[acyl-carrier protein] + CO2 + Acyl-carrier protein (R02768, EC 2.3.1.179). Catalysed by 3-oxoacyl-[acyl-carrier-protein] synthase II: IM46_029.

Other genes on the map:
* IM46_265: cytochrome c oxidase cbb3-type subunit III [K00406]
* IM46_066: F-type H+-transporting ATPase subunit a [K02108]
* IM46_060: F-type H+-transporting ATPase subunit b [K02109]
* IM46_064: F-type H+-transporting ATPase subunit c [K02110]
* IM46_057: F-type H+/Na+-transporting ATPase subunit alpha [K02111; EC 7.1.2.2, 7.2.2.1]
* IM46_032: F-type H+/Na+-transporting ATPase subunit beta [K02112; EC 7.1.2.2, 7.2.2.1]
* IM46_058: F-type H+-transporting ATPase subunit delta [K02113]
* IM46_056: F-type H+-transporting ATPase subunit gamma [K02115]
* IM46_019: NADH:quinone reductase (non-electrogenic) [K03885; EC 1.6.5.9]
* IM46_267: cytochrome c oxidase cbb3-type subunit I/II [K15862; EC 7.1.1.9]

Name of this pathway: Metabolic pathways - Candidatus Karelsulcia muelleri BGSS
KEGG pathway smub01100
Class: Pathway map

Modules complete in this genome:
* Tryptophan biosynthesis, chorismate => tryptophan (M00023)
* PRPP biosynthesis, ribose-5P => PRPP (M00005)
* Threonine biosynthesis, aspartate => homoserine => threonine (M00018)
* Leucine biosynthesis, 2-oxoisovalerate => 2-oxoisocaproate (M00432)
* Pyruvate oxidation, pyruvate => acetyl-CoA (M00307)
* Lipoic acid biosynthesis, plants and bacteria, octanoyl-ACP => dihydrolipoyl-E2/H (M00881)
